guanine and guanosine salvage in an organism or community that the file does not name
Subsystem of GCA_006742065.1 (dienerlab/2026_strain_course), a genome-scale metabolic model of an organism or community that the file does not name. It holds 18 reactions and 8 genes.

1. Adenosine:phosphate alpha-D-ribosyltransferase, EC 2.4.2.1
   Phosphate + Adenosine <=> Adenine + Ribose 1-phosphate  (cytosol)
   Genes: AP019716_1_2492 or AP019716_1_799 or AP019716_1_907 or AP019716_1_914

2. AMP:diphosphate phospho-D-ribosyltransferase, EC 2.4.2.7
   PRPP + Adenine => PPi + H+ + AMP  (cytosol)
   Genes: AP019716_1_116 or AP019716_1_1232

3. Deoxyadenosine:orthophosphate ribosyltransferase, EC 2.4.2.1
   Phosphate + Deoxyadenosine <=> Adenine + deoxyribose-1-phosphate  (cytosol)
   Genes: AP019716_1_2492 or AP019716_1_799 or AP019716_1_907 or AP019716_1_914

4. Deoxyguanosine:orthophosphate ribosyltransferase, EC 2.4.2.2, 2.4.2.4
   Phosphate + Deoxyguanosine <=> Guanine + deoxyribose-1-phosphate  (cytosol)
   Genes: AP019716_1_2492 or AP019716_1_758 or AP019716_1_799 or AP019716_1_907 or AP019716_1_914

5. GMP:diphosphate 5-phospho-alpha-D-ribosyltransferase, EC 2.4.2.22
   PRPP + Guanine => PPi + H+ + GMP  (cytosol)
   Genes: AP019716_1_116 or AP019716_1_1232

6. guanosine:phosphate alpha-D-ribosyltransferase, EC 2.4.2.1
   Phosphate + Guanosine <=> Ribose 1-phosphate + Guanine  (cytosol)
   Genes: AP019716_1_2492 or AP019716_1_799 or AP019716_1_907 or AP019716_1_914

7. inosine:phosphate alpha-D-ribosyltransferase, EC 2.4.2.1
   Phosphate + Inosine <=> Ribose 1-phosphate + HYXN  (cytosol)
   Genes: AP019716_1_2492 or AP019716_1_799 or AP019716_1_907 or AP019716_1_914

8. IMP:diphosphate phospho-D-ribosyltransferase, EC 2.4.2.8
   PRPP + HYXN => PPi + H+ + IMP  (cytosol)
   Genes: AP019716_1_116

9. Deoxyinosine:orthophosphate ribosyltransferase, EC 2.4.2.2, 2.4.2.4
   Phosphate + Deoxyinosine <=> HYXN + deoxyribose-1-phosphate  (cytosol)
   Genes: AP019716_1_2492 or AP019716_1_758 or AP019716_1_799 or AP019716_1_907 or AP019716_1_914

10. deoxyuridine:orthophosphate 2-deoxy-D-ribosyltransferase, EC 2.4.2.2, 2.4.2.4
   Phosphate + Deoxyuridine <=> Uracil + deoxyribose-1-phosphate  (cytosol)
   Genes: AP019716_1_2492 or AP019716_1_758 or AP019716_1_799 or AP019716_1_907 or AP019716_1_914

11. purine-nucleoside:phosphate ribosyltransferase, EC 2.4.2.1
   Phosphate + Nebularine <=> Ribose 1-phosphate + Purine  (cytosol)
   Genes: AP019716_1_2492 or AP019716_1_799 or AP019716_1_907 or AP019716_1_914

12. N-Ribosylnicotinamide:orthophosphate ribosyltransferase, EC 2.4.2.1
   Phosphate + N-Ribosylnicotinamide => H+ + Ribose 1-phosphate + Nicotinamide  (cytosol)
   Genes: AP019716_1_2492 or AP019716_1_799 or AP019716_1_907 or AP019716_1_914

13. Nicotinate D-ribonucleoside:orthophosphate ribosyltransferase, EC 2.4.2.1
   Phosphate + Nicotinate D-ribonucleoside => H+ + Ribose 1-phosphate + Niacin  (cytosol)
   Genes: AP019716_1_2492 or AP019716_1_799 or AP019716_1_907 or AP019716_1_914

14. Xanthosine:orthophosphate ribosyltransferase, EC 2.4.2.1
   Phosphate + Xanthosine => Ribose 1-phosphate + XAN  (cytosol)
   Genes: AP019716_1_2492 or AP019716_1_799 or AP019716_1_907 or AP019716_1_914

15. XMP:pyrophosphate phosphoribosyltransferase, EC 2.4.2.22
   PRPP + XAN => PPi + H+ + XMP  (cytosol)
   Genes: AP019716_1_116 or AP019716_1_1742

16. 6-thioinosine 5'-monophosphate:diphosphate phospho-D-ribosyltransferase, EC 2.4.2.8
   PRPP + Mercaptopurine <=> PPi + 6-Thioinosine 5'-monophosphate  (cytosol)
   Genes: AP019716_1_116

17. 6-methylthiopurine 5'-monophosphate ribonucleotide:diphosphate phospho-D-ribosyltransferase, EC 2.4.2.8
   PRPP + 6-Methylmercaptopurine => PPi + 6-Methylthioinosine-5'-monophosphate  (cytosol)
   Genes: AP019716_1_116

18. 6-thioguanosine monophosphate:diphosphate phospho-D-ribosyltransferase, EC 2.4.2.8
   PRPP + Thioguanine <=> PPi + 6-Thioguanosine monophosphate  (cytosol)
   Genes: AP019716_1_116

Genes: AP019716_1_116, AP019716_1_1232, AP019716_1_2492, AP019716_1_799, AP019716_1_907, AP019716_1_914, AP019716_1_758, AP019716_1_1742